pfal (Chenmengpin/computational-biology): Thiamine Biosynthesis
Organism: Plasmodium falciparum 3D7
4 reactions and 5 genes.

1. hydroxyethylthiazolekinase (HETZK), EC 2.7.1.50
   4-Methyl-5-(2-hydroxyethyl)-thiazole + ATP -> 4-Methyl-5-(2-phosphoethyl)-thiazole + ADP + H+  (cytosol)
   Genes: (ThzK [PF3D7_1239600]) or (DJ1 [PF3D7_0627500]) or (PF3D7_1143900)

2. hydroxymethylpyrimidinekinase(ATP) (HMPK1), EC 2.7.1.49
   4-Amino-5-hydroxymethyl-2-methylpyrimidine + ATP -> 4-Amino-2-methyl-5-phosphomethylpyrimidine + ADP + H+  (cytosol)
   Genes: PF3D7_0520500

3. phosphomethyl pyrimidine kinase (PMPK), EC 2.7.4.7
   4-Amino-2-methyl-5-phosphomethylpyrimidine + ATP -> 2-Methyl-4-amino-5-hydroxymethylpyrimidinediphosphate + ADP  (cytosol)
   Genes: PF3D7_0520500

4. thiamine diphosphokinase (TMDPK), EC 2.7.6.2
   ATP + Thiamin -> AMP + H+ + Thiaminediphosphate  (cytosol)
   Genes: TPK [PF3D7_0924300]

Genes: ThzK, DJ1, PF3D7_1143900, PF3D7_0520500, TPK